One subsystem of EMBL GEMs Ruminococcus flavefaciens ATCC 19208, a genome-scale metabolic model of Ruminococcus flavefaciens ATCC 19208: 5 reactions and 1 gene.
The model file names no subsystems; reactions are grouped by the subsystem or pathway that their identifiers have in BiGG, VMH, KEGG or MetaCyc, so a group may be only a fragment of its pathway.

- 3-Dehydroshikimate => H2O + 3,4-Dihydroxybenzoate in the cytosol. Dehydroshikimate dehydratase (EC 4.2.1.118), no gene assigned.
- O2 + 3,4-Dihydroxybenzoate => 2 H+ + Cis,cis-Butadiene-1,2,4-tricarboxylate in the cytosol. Protocatechuate 3 4 dioxygenase (EC 1.13.11.3), no gene assigned.
- H+ + Cis,cis-Butadiene-1,2,4-tricarboxylate => 4-Carboxymuconolactone in the cytosol. MUCCY kt (EC 5.5.1.2), no gene assigned.
- H+ + 4-Carboxymuconolactone => CO2 + 5-Oxo-4,5-dihydrofuran-2-acetate in the cytosol. 4CMLCL kt (EC 4.1.1.44), no gene assigned.
- H2O + 5-Oxo-4,5-dihydrofuran-2-acetate => H+ + 3-Oxoadipate in the cytosol. 3-oxoadipate enol-lactone hydrolase (EC 3.1.1.24), encoded by L870_RS0105955 [WP_028517368_1].

Subsystem: Aromatic Compounds Degradation, B Ketoadipate pathway